One subsystem of AGORA2 Helicobacter pylori GAM103Bi, a genome-scale metabolic model of Helicobacter pylori GAM103Bi, version 2.01: 10 reactions and 7 genes.
Reactions are grouped by the subsystem they have in other AGORA2 strains.

1. 5-Hydroxyisourate amidohydrolase
   5-Hydroxyisourate + H2O <-> 5-Hydroxy-2-oxo-4-ureido-2,5-dihydro-1H-imidazole-5-carboxylate + H+  (cytoplasm)
   Genes: WP_001926134.1 or HMPREF1393_RS03550 or HMPREF1393_RS05390

2. Purine nucleoside:orthophosphate ribosyltransferase
   Nebularine + phosphate <-> Purine + alpha-D-Ribose 1-phosphate  (cytoplasm)
   Genes: WP_000187723.1

3. Purine-Nucleoside Phosphorylase (Guanosine), EC 2.4.2.1, 2.4.2.15
   Guanosine + phosphate <-> Guanine + alpha-D-Ribose 1-phosphate  (cytoplasm)
   Genes: HMPREF1393_RS06120 or WP_000187723.1

4. Purine-Nucleoside Phosphorylase (Deoxyguanosine), EC 2.4.2.1, 2.4.2.4
   Deoxyguanosine + phosphate <-> 2-Deoxy-D-ribose 1-phosphate + Guanine  (cytoplasm)
   Genes: HMPREF1393_RS06120 or WP_000187723.1

5. Purine-Nucleoside Phosphorylase (Deoxyadenosine), EC 2.4.2.1
   2-deoxyadenosine + phosphate <-> 2-Deoxy-D-ribose 1-phosphate + Adenine  (cytoplasm)
   Genes: HMPREF1393_RS06120 or WP_000187723.1

6. Purine-Nucleoside Phosphorylase (Deoxyinosine), EC 2.4.2.1, 2.4.2.4
   Deoxyinosine + phosphate <-> 2-Deoxy-D-ribose 1-phosphate + Hypoxanthine  (cytoplasm)
   Genes: HMPREF1393_RS06120 or WP_000187723.1

7. Purine-Nucleoside Phosphorylase (Inosine), EC 2.4.2.1, 2.4.2.15
   Inosine + phosphate <-> Hypoxanthine + alpha-D-Ribose 1-phosphate  (cytoplasm)
   Genes: HMPREF1393_RS06120 or WP_000187723.1

8. 5-Ureido-4-imidazole carboxylate hydrolase
   5-Ureido-4-imidazole carboxylate + H2O + 2 H+ <-> 4-Amino-5-imidazolecarboxylic acid + CO2 + Ammonium  (cytoplasm)
   Genes: HMPREF1393_RS09360

9. Ureidoglycine aminohydrolase, EC 3.5.3.26
   H2O + Ureidoglycine <-> Ammonium + (-)-Ureidoglycolate  (cytoplasm)
   Genes: HMPREF1393_RS09360

10. Xanthine phosphoribosyltransferase, reversible, EC 2.4.2.22, 2.4.2.8
   Diphosphate + Xanthosine 5-phosphate <-> 5-Phospho-alpha-D-ribose 1-diphosphate + Xanthine  (cytoplasm)
   Genes: HMPREF1393_RS06245

Genes: WP_001926134.1, HMPREF1393_RS03550, HMPREF1393_RS05390, WP_000187723.1, HMPREF1393_RS06120, HMPREF1393_RS09360, HMPREF1393_RS06245

Subsystem: Purine catabolism